One subsystem of Lactobacillus paracasei subsp. paracasei Lpp230 (Tjmoutinho/Lactobacillus), a genome-scale metabolic model of Lacticaseibacillus paracasei subsp. paracasei Lpp230: 3 reactions and 4 genes.
The model file names no subsystems; reactions are grouped by the subsystem or pathway that their identifiers have in BiGG, VMH, KEGG or MetaCyc, so a group may be only a fragment of its pathway.

1. N-Acetyl-beta-alanine amidohydrolase, EC 3.5.1.21
   H2O + N-Acetyl-beta-alanine <=> Acetate + beta-Alanine  (cytosol)
   Genes: 1256219_._3_._peg_._22 or 1256219_._3_._peg_._54

2. 3-aminopropanal:NAD+ oxidoreductase, EC 1.2.1.-, 1.2.1.19, 1.2.1.3
   NADH + 2 H+ + beta-Alanine <=> H2O + NAD + 3-Aminopropanal  (cytosol)
   Genes: 1256219_._3_._peg_._2095

3. beta-alanyl-CoA ammonia-lyase (acryloyl-CoA-forming), EC 4.3.1.6
   beta-Alanyl-CoA <=> NH3 + Acrylyl-CoA  (cytosol)
   Genes: 1256219_._3_._peg_._2853

Genes: 1256219_._3_._peg_._22, 1256219_._3_._peg_._54, 1256219_._3_._peg_._2853, 1256219_._3_._peg_._2095

Subsystem: beta-Alanine metabolism